A KEGG organism pathway
Organism: Pelecanus crispus (Dalmatian pelican) (Eukaryotes > Animals > Birds > other Neoaves)
The steps and any description are KEGG's general ones. This genome's genes are matched to them by orthology.

[Reaction sequence 1]
Step 1: ADP => dADP. dADP + Thioredoxin disulfide + H2O <=> Thioredoxin + ADP (R02017, EC 1.17.4.1). Catalysed by ribonucleoside-diphosphate reductase subunit M1: RRM1 (104031505); ribonucleoside-diphosphate reductase subunit M2: RRM2B (104025863), RRM2 (104027360).
Step 2: dADP <=> dATP. ATP + dADP <=> ADP + dATP (R01137, EC 2.7.4.6). Catalysed by nucleoside-diphosphate kinase: 104024301, 104025919, NME6 (104026267), 104033984, NME7 (104038603); adenylate/nucleoside-diphosphate kinase: AK9 (104036851).
Step 3: New starting compound: GDP => dGDP. dGDP + Thioredoxin disulfide + H2O <=> GDP + Thioredoxin (R02019, EC 1.17.4.1). Catalysed by ribonucleoside-diphosphate reductase subunit M1: RRM1; ribonucleoside-diphosphate reductase subunit M2: RRM2B, RRM2.
Step 4: dGDP <=> dGTP. ATP + dGDP <=> ADP + dGTP (R01857, EC 2.7.4.6). Catalysed by nucleoside-diphosphate kinase: 104024301, 104025919, NME6, 104033984, NME7; adenylate/nucleoside-diphosphate kinase: AK9.
Step 5: New starting compound: CDP => dCDP. dCDP + Thioredoxin disulfide + H2O <=> Thioredoxin + CDP (R02024, EC 1.17.4.1). Catalysed by ribonucleoside-diphosphate reductase subunit M1: RRM1; ribonucleoside-diphosphate reductase subunit M2: RRM2B, RRM2.
Step 6: dCDP <=> dCTP. ATP + dCDP <=> ADP + dCTP (R02326, EC 2.7.4.6). Catalysed by nucleoside-diphosphate kinase: 104024301, 104025919, NME6, 104033984, NME7; adenylate/nucleoside-diphosphate kinase: AK9.
Step 7: New starting compound: UDP <=> dUDP. dUDP + Thioredoxin disulfide + H2O <=> Thioredoxin + UDP (R02018, EC 1.17.4.1). Catalysed by ribonucleoside-diphosphate reductase subunit M1: RRM1; ribonucleoside-diphosphate reductase subunit M2: RRM2B, RRM2.
Step 8: dUDP <=> dUTP. ATP + dUDP <=> ADP + dUTP (R02331, EC 2.7.4.6). Catalysed by nucleoside-diphosphate kinase: 104024301, 104025919, NME6, 104033984, NME7; adenylate/nucleoside-diphosphate kinase: AK9.

[Reaction sequence 2]
Step 1: AMP => IMP. AMP + H2O <=> IMP + Ammonia (R00181, EC 3.5.4.6). Catalysed by AMP deaminase: AMPD1 (104024647), AMPD3 (104035461).
Step 2: IMP => Inosine. IMP + H2O <=> Inosine + Orthophosphate (R01126, EC 3.1.3.5). Catalysed by 5'-nucleotidase: NT5C (104024373), NT5C2 (104024636), NT5C1A (104025400), NT5C1B (104025871), NT5M (104032251), 104038609.
Step 3: From the substrate of step 1: AMP => Adenosine. AMP + H2O <=> Adenosine + Orthophosphate (R00183, EC 3.1.3.5). Catalysed by 5'-nucleotidase: NT5C, NT5C2, NT5C1A, NT5C1B, NT5M, 104038609.
Step 4: Adenosine => Inosine. Adenosine + H2O <=> Inosine + Ammonia (R01560, EC 3.5.4.4). Catalysed by adenosine deaminase: ADA (104024172); purine-nucleoside/S-methyl-5'-thioadenosine phosphorylase / adenosine deaminase: LACC1 (104023979); adenosine deaminase CECR1: ADA2 (104038725).
Step 5: Inosine <=> Hypoxanthine. Inosine + Orthophosphate <=> Hypoxanthine + alpha-D-Ribose 1-phosphate (R01863, EC 2.4.2.1). Catalysed by purine-nucleoside phosphorylase: PNP (104033712); purine-nucleoside/S-methyl-5'-thioadenosine phosphorylase / adenosine deaminase: LACC1.
Step 6: Hypoxanthine => Xanthine. Hypoxanthine + NAD+ + H2O <=> Xanthine + NADH + H+ (R01768, EC 1.17.1.4). Catalysed by xanthine dehydrogenase/oxidase: XDH (104029369). Alternatively: Hypoxanthine + Oxygen + H2O <=> Xanthine + Hydrogen peroxide (R01769, EC 1.17.3.2). Catalysed by xanthine dehydrogenase/oxidase: XDH.
Step 7: Xanthine => Urate. Xanthine + NAD+ + H2O <=> Urate + NADH + H+ (R02103, EC 1.17.1.4). Catalysed by xanthine dehydrogenase/oxidase: XDH. Alternatively: Xanthine + H2O + Oxygen <=> Urate + Hydrogen peroxide (R02107, EC 1.17.3.2). Catalysed by xanthine dehydrogenase/oxidase: XDH.

[Reaction sequence 3]
Step 1: UDP <=> dUDP. Reaction R02018 (RRM1, RRM2B, RRM2), as in step 7 of reaction sequence 1.
Step 2: dUDP <=> dUTP. Reaction R02331 (104024301, 104025919, NME6, 104033984, NME7, AK9), as in step 8 of reaction sequence 1.
Step 3: dUTP => dUMP. dUTP + H2O <=> dUMP + Diphosphate (R02100, EC 3.6.1.23). Catalysed by dUTP diphosphatase: DUT (104030535).
Step 4: dUMP => dTMP. dUMP + 5,10-Methylenetetrahydrofolate <=> Dihydrofolate + dTMP (R02101, EC 2.1.1.45). Catalysed by thymidylate synthase: TYMS (104028830).
Step 5: dTMP => dTDP. ATP + dTMP <=> ADP + dTDP (R02094, EC 2.7.4.9). Catalysed by dTMP kinase: DTYMK (104034178).
Step 6: dTDP <=> dTTP. ATP + dTDP <=> ADP + dTTP (R02093, EC 2.7.4.6). Catalysed by nucleoside-diphosphate kinase: 104024301, 104025919, NME6, 104033984, NME7; adenylate/nucleoside-diphosphate kinase: AK9.

[Reaction sequence 4]
Step 1: IMP => N6-(1,2-Dicarboxyethyl)-AMP. GTP + IMP + L-Aspartate <=> GDP + Orthophosphate + N6-(1,2-Dicarboxyethyl)-AMP (R01135, EC 6.3.4.4). Catalysed by adenylosuccinate synthase: ADSS2 (104024863), ADSS1 (104032829).
Step 2: N6-(1,2-Dicarboxyethyl)-AMP => AMP. N6-(1,2-Dicarboxyethyl)-AMP <=> Fumarate + AMP (R01083, EC 4.3.2.2). Catalysed by adenylosuccinate lyase: ADSL (104028220).
Step 3: AMP <=> ADP. ATP + AMP <=> 2 ADP (R00127, EC 2.7.4.3). Catalysed by adenylate kinase: AK8 (104023871), AK4 (104026171), AK1 (104028484), AK5 (104030701), AK2 (104031725); adenylate kinase: AK6 (104024437); adenylate/nucleoside-diphosphate kinase: AK9. Alternatively: Nucleoside triphosphate + AMP <=> NDP + ADP (R00333, EC 2.7.4.10). Catalysed by nucleoside-triphosphate--adenylate kinase: AK3 (104032790).
Step 4: ADP <=> ATP. ATP + NDP <=> ADP + Nucleoside triphosphate (R00331, EC 2.7.4.6). Catalysed by nucleoside-diphosphate kinase: 104024301, 104025919, NME6, 104033984, NME7; adenylate/nucleoside-diphosphate kinase: AK9.

[Reaction sequence 5]
Step 1: IMP => Xanthosine 5'-phosphate. IMP + NAD+ + H2O <=> Xanthosine 5'-phosphate + NADH + H+ (R01130, EC 1.1.1.205). Catalysed by IMP dehydrogenase: IMPDH2 (104028535).
Step 2: Xanthosine 5'-phosphate => GMP. ATP + Xanthosine 5'-phosphate + Ammonia <=> AMP + Diphosphate + GMP (R01230, EC 6.3.5.2). Catalysed by GMP synthase (glutamine-hydrolysing): GMPS (104030200). Alternatively: ATP + Xanthosine 5'-phosphate + L-Glutamine + H2O <=> AMP + Diphosphate + GMP + L-Glutamate (R01231, EC 6.3.5.2). Catalysed by GMP synthase (glutamine-hydrolysing): GMPS.
Step 3: GMP <=> GDP. ATP + GMP <=> ADP + GDP (R00332, EC 2.7.4.8). Catalysed by guanylate kinase: GUK1 (104026969).
Step 4: GDP <=> GTP. ATP + GDP <=> ADP + GTP (R00330, EC 2.7.4.6). Catalysed by nucleoside-diphosphate kinase: 104024301, 104025919, NME6, 104033984, NME7; adenylate/nucleoside-diphosphate kinase: AK9.

[Reaction sequence 6]
Step 1: UMP <=> UDP. ATP + UMP <=> ADP + UDP (R00158, EC 2.7.4.14). Catalysed by UMP-CMP kinase: CMPK1 (104030914); UMP-CMP kinase 2, mitochondrial: CMPK2 (104027548).
Step 2: UDP <=> UTP. ATP + UDP <=> ADP + UTP (R00156, EC 2.7.4.6). Catalysed by nucleoside-diphosphate kinase: 104024301, 104025919, NME6, 104033984, NME7; adenylate/nucleoside-diphosphate kinase: AK9.
Step 3: UTP => CTP. ATP + UTP + Ammonia <=> ADP + Orthophosphate + CTP (R00571, EC 6.3.4.2). Catalysed by CTP synthase: CTPS2 (104029301), CTPS1 (104038104). Alternatively: ATP + UTP + L-Glutamine + H2O <=> ADP + Orthophosphate + CTP + L-Glutamate (R00573, EC 6.3.4.2). Catalysed by CTP synthase: CTPS2, CTPS1.
Step 4: CTP <=> CDP. ATP + CDP <=> ADP + CTP (R00570, EC 2.7.4.6). Catalysed by nucleoside-diphosphate kinase: 104024301, 104025919, NME6, 104033984, NME7; adenylate/nucleoside-diphosphate kinase: AK9.

[Reaction sequence 7]
Step 1: GMP => Guanosine. GMP + H2O <=> Guanosine + Orthophosphate (R01227, EC 3.1.3.5). Catalysed by 5'-nucleotidase: NT5C, NT5C2, NT5C1A, NT5C1B, NT5M, 104038609.
Step 2: Guanosine <=> Guanine. Guanosine + Orthophosphate <=> Guanine + alpha-D-Ribose 1-phosphate (R02147, EC 2.4.2.1). Catalysed by purine-nucleoside phosphorylase: PNP; purine-nucleoside/S-methyl-5'-thioadenosine phosphorylase / adenosine deaminase: LACC1.
Step 3: Guanine => Xanthine. Guanine + H2O <=> Xanthine + Ammonia (R01676, EC 3.5.4.3). Catalysed by guanine deaminase: GDA (104024964).
Step 4: Xanthine => Urate. Reaction R02103 (XDH), as in step 7 of reaction sequence 2. Alternatively: Reaction R02107 (XDH), as in step 7 of reaction sequence 2.

[Further reactions]
  ADP => AMP. ADP + H2O <=> AMP + Orthophosphate (R00122, EC 3.6.1.5). Catalysed by apyrase: 104033773, ENTPD1 (104034741), ENTPD3 (104035940), ENTPD8 (104036129).
  Adenine <=> AMP. AMP + Diphosphate <=> Adenine + 5-Phospho-alpha-D-ribose 1-diphosphate (R00190, EC 2.4.2.7). Catalysed by adenine phosphoribosyltransferase: APRT (104039044).
  Hypoxanthine => IMP. IMP + Diphosphate <=> Hypoxanthine + 5-Phospho-alpha-D-ribose 1-diphosphate (R01132, EC 2.4.2.8). Catalysed by hypoxanthine phosphoribosyltransferase: HPRT1 (104025937), 104026653.
  GDP => GMP. GDP + H2O <=> GMP + Orthophosphate (R00328, EC 3.6.1.5, 3.6.1.6). Catalysed by apyrase: 104033773, ENTPD1, ENTPD3, ENTPD8; ectonucleoside triphosphate diphosphohydrolase 5/6: ENTPD6 (104024189), ENTPD5 (104025351); soluble calcium-activated nucleotidase 1: CANT1 (104024933); ectonucleoside triphosphate diphosphohydrolase 4: ENTPD4 (104025895).
  GMP => IMP. IMP + Ammonia + NADP+ <=> GMP + NADPH + H+ (R01134, EC 1.7.1.7). Catalysed by GMP reductase: GMPR (104029343).
  Deoxyguanosine => dGMP. ATP + Deoxyguanosine <=> ADP + dGMP (R01967, EC 2.7.1.113). Catalysed by deoxycitidine/deoxyadenosine/deoxyguanosine kinase: 104025699, DCK (104032869).
  dGMP => Deoxyguanosine. dGMP + H2O <=> Deoxyguanosine + Orthophosphate (R01968, EC 3.1.3.5, 3.1.3.89). Catalysed by 5'-nucleotidase: NT5C, NT5C2, NT5C1A, NT5C1B, NT5M, 104038609; 5'-deoxynucleotidase: 104029213.
  Deoxyguanosine <=> Guanine. Deoxyguanosine + Orthophosphate <=> Guanine + 2-Deoxy-D-ribose 1-phosphate (R01969, EC 2.4.2.1). Catalysed by purine-nucleoside phosphorylase: PNP.
  Guanine => GMP. GMP + Diphosphate <=> Guanine + 5-Phospho-alpha-D-ribose 1-diphosphate (R01229, EC 2.4.2.8). Catalysed by hypoxanthine phosphoribosyltransferase: HPRT1, 104026653.
  dGMP <=> dGDP. ATP + dGMP <=> ADP + dGDP (R02090, EC 2.7.4.8). Catalysed by guanylate kinase: GUK1.
  CDP => CMP. CDP + H2O <=> CMP + Orthophosphate (R00514, EC 3.6.1.5). Catalysed by apyrase: 104033773, ENTPD1, ENTPD3, ENTPD8.
  UMP => Uridine. UMP + H2O <=> Uridine + Orthophosphate (R00963, EC 3.1.3.5). Catalysed by 5'-nucleotidase: NT5C, NT5C2, NT5C1A, NT5C1B, NT5M, 104038609.
  Uridine => UMP. ATP + Uridine <=> ADP + UMP (R00964, EC 2.7.1.48). Catalysed by uridine kinase: UCK1 (104025532), UCK2 (104034258).
  Uridine => UMP. GTP + Uridine <=> GDP + UMP (R00968, EC 2.7.1.48). Catalysed by uridine kinase: UCK1, UCK2.
  Uridine <=> Uracil. Uridine + Orthophosphate <=> Uracil + alpha-D-Ribose 1-phosphate (R01876, EC 2.4.2.3). Catalysed by uridine phosphorylase: UPP1 (104030116), 104036759.
  CMP => Cytidine. CMP + H2O <=> Cytidine + Orthophosphate (R00511, EC 3.1.3.5, 3.1.3.91). Catalysed by 5'-nucleotidase: NT5C, NT5C2, NT5C1A, NT5C1B, NT5M, 104038609; 7-methylguanosine nucleotidase: NT5C3A (104025980), NT5C3B (104032646).
  Cytidine => CMP. ATP + Cytidine <=> ADP + CMP (R00513, EC 2.7.1.48). Catalysed by uridine kinase: UCK1, UCK2.
  CMP <=> CDP. ATP + CMP <=> ADP + CDP (R00512, EC 2.7.4.14). Catalysed by UMP-CMP kinase: CMPK1; UMP-CMP kinase 2, mitochondrial: CMPK2.
  Cytidine => CMP. GTP + Cytidine <=> GDP + CMP (R00517, EC 2.7.1.48). Catalysed by uridine kinase: UCK1, UCK2.
  dCMP => dUMP. dCMP + H2O <=> dUMP + Ammonia (R01663, EC 3.5.4.12). Catalysed by dCMP deaminase: DCTD (104027936).
  dUMP => dUDP. ATP + dUMP <=> ADP + dUDP (R02098, EC 2.7.4.9). Catalysed by dTMP kinase: DTYMK.
  dUMP => Deoxyuridine. dUMP + H2O <=> Deoxyuridine + Orthophosphate (R02102, EC 3.1.3.5, 3.1.3.89). Catalysed by 5'-nucleotidase: NT5C, NT5C2, NT5C1A, NT5C1B, NT5M, 104038609; 5'-deoxynucleotidase: 104029213.
  Deoxyuridine => dUMP. ATP + Deoxyuridine <=> ADP + dUMP (R02099, EC 2.7.1.21). Catalysed by thymidine kinase: TK2 (104031161), TK1 (104034379).
  dCMP => Deoxycytidine. dCMP + H2O <=> Deoxycytidine + Orthophosphate (R01664, EC 3.1.3.5, 3.1.3.89). Catalysed by 5'-nucleotidase: NT5C, NT5C2, NT5C1A, NT5C1B, NT5M, 104038609; 5'-deoxynucleotidase: 104029213.
  Deoxycytidine => dCMP. ATP + Deoxycytidine <=> ADP + dCMP (R01666, EC 2.7.1.74). Catalysed by deoxycitidine/deoxyadenosine/deoxyguanosine kinase: 104025699, DCK.
  dCMP <=> dCDP. ATP + dCMP <=> ADP + dCDP (R01665, EC 2.7.4.14). Catalysed by UMP-CMP kinase: CMPK1; UMP-CMP kinase 2, mitochondrial: CMPK2.
  dTMP => Thymidine. dTMP + H2O <=> Thymidine + Orthophosphate (R01569, EC 3.1.3.5, 3.1.3.89). Catalysed by 5'-nucleotidase: NT5C, NT5C2, NT5C1A, NT5C1B, NT5M, 104038609; 5'-deoxynucleotidase: 104029213.
  Thymidine => dTMP. ATP + Thymidine <=> ADP + dTMP (R01567, EC 2.7.1.21). Catalysed by thymidine kinase: TK2, TK1.
  dTDP => dTMP. dTDP + H2O <=> dTMP + Orthophosphate (R02092, EC 3.6.1.5). Catalysed by apyrase: 104033773, ENTPD1, ENTPD3, ENTPD8.
  dTTP => dTDP. dTTP + H2O <=> dTDP + Orthophosphate (R02095, EC 3.6.1.5). Catalysed by apyrase: 104033773, ENTPD1, ENTPD3, ENTPD8.
  dTTP => dTMP. dTTP + H2O <=> dTMP + Diphosphate (R11323, EC 3.6.1.9, 3.6.1.-). Catalysed by ectonucleotide pyrophosphatase/phosphodiesterase family member 1/3: ENPP1 (104029401), ENPP3 (104034897); putative bifunctional nucleoside triphosphate pyrophosphatase / methyltransferase: ASMTL (104025720).
  Adenosine <=> AMP. ATP + Adenosine <=> ADP + AMP (R00185, EC 2.7.1.20). Catalysed by adenosine kinase: ADK (104029019).
  Adenosine <=> Adenine. Adenosine + Orthophosphate <=> Adenine + alpha-D-Ribose 1-phosphate (R01561, EC 2.4.2.1). Catalysed by purine-nucleoside phosphorylase: PNP; purine-nucleoside/S-methyl-5'-thioadenosine phosphorylase / adenosine deaminase: LACC1.
  Xanthine => Xanthosine 5'-phosphate. Xanthosine 5'-phosphate + Diphosphate <=> Xanthine + 5-Phospho-alpha-D-ribose 1-diphosphate (R02142, EC 2.4.2.8). Catalysed by hypoxanthine phosphoribosyltransferase: HPRT1, 104026653.
  Xanthosine 5'-phosphate => Xanthosine. Xanthosine 5'-phosphate + H2O <=> Xanthosine + Orthophosphate (R02719, EC 3.1.3.5). Catalysed by 5'-nucleotidase: NT5C, NT5C2, NT5C1A, NT5C1B, NT5M, 104038609.
  Xanthosine <=> Xanthine. Xanthosine + Orthophosphate <=> Xanthine + alpha-D-Ribose 1-phosphate (R02297, EC 2.4.2.1). Catalysed by purine-nucleoside phosphorylase: PNP.
  ATP => ADP. ATP + H2O <=> ADP + Orthophosphate (R00086, EC 3.6.1.15, 3.6.1.5, 3.6.1.-). Catalysed by adenosinetriphosphatase: ENTPD2 (104024315); apyrase: 104033773, ENTPD1, ENTPD3, ENTPD8; nucleoside-triphosphatase: NTPCR (104033477).
  ATP => AMP. ATP + H2O <=> AMP + Diphosphate (R00087, EC 3.6.1.9). Catalysed by ectonucleotide pyrophosphatase/phosphodiesterase family member 1/3: ENPP1, ENPP3.
  GTP => GDP. GTP + H2O <=> GDP + Orthophosphate (R00335, EC 3.6.1.5). Catalysed by apyrase: 104033773, ENTPD1, ENTPD3, ENTPD8.
  GTP => GMP. GTP + H2O <=> GMP + Diphosphate (R00426, EC 3.6.1.9). Catalysed by ectonucleotide pyrophosphatase/phosphodiesterase family member 1/3: ENPP1, ENPP3.
  UTP => UDP. UTP + H2O <=> UDP + Orthophosphate (R00159, EC 3.6.1.5). Catalysed by apyrase: 104033773, ENTPD1, ENTPD3, ENTPD8.
  UTP => UMP. UTP + H2O <=> UMP + Diphosphate (R00662, EC 3.6.1.9, 3.6.1.-). Catalysed by ectonucleotide pyrophosphatase/phosphodiesterase family member 1/3: ENPP1, ENPP3; putative bifunctional nucleoside triphosphate pyrophosphatase / methyltransferase: ASMTL.
  CTP => CMP. CTP + H2O <=> CMP + Diphosphate (R00515, EC 3.6.1.9, 3.6.1.-). Catalysed by ectonucleotide pyrophosphatase/phosphodiesterase family member 1/3: ENPP1, ENPP3; putative bifunctional nucleoside triphosphate pyrophosphatase / methyltransferase: ASMTL.
  CTP => CDP. CTP + H2O <=> CDP + Orthophosphate (R00569, EC 3.6.1.5). Catalysed by apyrase: 104033773, ENTPD1, ENTPD3, ENTPD8.
  XTP => Xanthosine 5'-phosphate. XTP + H2O <=> Xanthosine 5'-phosphate + Diphosphate (R02720, EC 3.6.1.66). Catalysed by XTP/dITP diphosphohydrolase: ITPA (104025489).
  dIDP <=> dITP. ATP + dIDP <=> ADP + dITP (R03530, EC 2.7.4.6). Catalysed by nucleoside-diphosphate kinase: 104024301, 104025919, NME6, 104033984, NME7; adenylate/nucleoside-diphosphate kinase: AK9.
  dITP => 2'-Deoxyinosine 5'-phosphate. dITP + H2O <=> 2'-Deoxyinosine 5'-phosphate + Diphosphate (R03531, EC 3.6.1.66). Catalysed by XTP/dITP diphosphohydrolase: ITPA.
  2'-Deoxyinosine 5'-phosphate => Deoxyinosine. 2'-Deoxyinosine 5'-phosphate + H2O <=> Deoxyinosine + Orthophosphate (R12958, EC 3.1.3.5, 3.1.3.89). Catalysed by 5'-nucleotidase: NT5C, NT5C2, NT5C1A, NT5C1B, NT5M, 104038609; 5'-deoxynucleotidase: 104029213.
  Deoxyinosine <=> Hypoxanthine. Deoxyinosine + Orthophosphate <=> Hypoxanthine + 2-Deoxy-D-ribose 1-phosphate (R02748, EC 2.4.2.1). Catalysed by purine-nucleoside phosphorylase: PNP.
  ITP => IDP. ITP + H2O <=> IDP + Orthophosphate (R00719, EC 3.6.1.5). Catalysed by apyrase: 104033773, ENTPD1, ENTPD3, ENTPD8.
  IDP <=> ITP. ATP + IDP <=> ADP + ITP (R00722, EC 2.7.4.6). Catalysed by nucleoside-diphosphate kinase: 104024301, 104025919, NME6, 104033984, NME7; adenylate/nucleoside-diphosphate kinase: AK9.
  IDP => IMP. IDP + H2O <=> IMP + Orthophosphate (R00961, EC 3.6.1.5, 3.6.1.6). Catalysed by apyrase: 104033773, ENTPD1, ENTPD3, ENTPD8; ectonucleoside triphosphate diphosphohydrolase 5/6: ENTPD6, ENTPD5; soluble calcium-activated nucleotidase 1: CANT1; ectonucleoside triphosphate diphosphohydrolase 4: ENTPD4.
  dAMP <=> dADP. ATP + dAMP <=> ADP + dADP (R01547, EC 2.7.4.3). Catalysed by adenylate kinase: AK8, AK4, AK1, AK5, AK2; adenylate kinase: AK6; adenylate/nucleoside-diphosphate kinase: AK9.
  dAMP => Deoxyadenosine. dAMP + H2O <=> Deoxyadenosine + Orthophosphate (R02088, EC 3.1.3.5, 3.1.3.89). Catalysed by 5'-nucleotidase: NT5C, NT5C2, NT5C1A, NT5C1B, NT5M, 104038609; 5'-deoxynucleotidase: 104029213.
  Deoxyadenosine => dAMP. ATP + Deoxyadenosine <=> ADP + dAMP (R02089, EC 2.7.1.76). Catalysed by deoxycitidine/deoxyadenosine/deoxyguanosine kinase: 104025699, DCK.
  Deoxyadenosine => Deoxyinosine. Deoxyadenosine + H2O <=> Deoxyinosine + Ammonia (R02556, EC 3.5.4.4). Catalysed by adenosine deaminase: ADA; adenosine deaminase CECR1: ADA2.
  Deoxyadenosine <=> Adenine. Deoxyadenosine + Orthophosphate <=> Adenine + 2-Deoxy-D-ribose 1-phosphate (R02557, EC 2.4.2.1). Catalysed by purine-nucleoside phosphorylase: PNP.

Name of this pathway: Nucleotide metabolism - Pelecanus crispus (Dalmatian pelican)
KEGG pathway pcri01232
Class: Pathway map

[Modules complete in this genome]
  Adenine ribonucleotide biosynthesis, IMP => ADP,ATP (M00049)
  Guanine ribonucleotide biosynthesis, IMP => GDP,GTP (M00050)
  Pyrimidine ribonucleotide biosynthesis, UMP => UDP/UTP,CDP/CTP (M00052)
  Deoxyribonucleotide biosynthesis, ADP/GDP/CDP/UDP => dATP/dGTP/dCTP/dUTP (M00053)
  Pyrimidine deoxyribonucleotide biosynthesis, UDP => dTTP (M00938)
  Guanine ribonucleotide degradation, GMP => Urate (M00959)
  Adenine ribonucleotide degradation, AMP => Urate (M00958)
